Tyrosine metabolism in Enterococcus faecalis SF26630
Subsystem of AGORA2 Enterococcus faecalis SF26630, a genome-scale metabolic model of Enterococcus faecalis SF26630, version 2.01. It holds 5 reactions and 5 genes.

reaction | equation | compartment | EC | gene rule | PMID
3-Hydroxy-L-Tyrosine Carboxy-Lyase | L-dopa + H+ -> CO2 + Dopamine | cytosol | 4.1.1.28 | 1158620.3.639.peg | -
prephenate dehydrogenase | NAD+ + Prephenate -> 3-(4-hydroxyphenyl)pyruvate + CO2 + NADH | cytosol | 1.3.1.12 | 1158620.3.1472_15.peg | -
Tyrosine Transaminase | 2-Oxoglutarate + L-tyrosine <-> 3-(4-hydroxyphenyl)pyruvate + L-glutamate | cytosol | 2.6.1.1, 2.6.1.5, 2.6.1.57, 2.6.1.9 | 1158620.3.2231_21.peg or 1158620.3.891_21.peg | -
PrephenateNADP+ oxidoreductase(decarboxylating) | NADP+ + Prephenate -> 3-(4-hydroxyphenyl)pyruvate + CO2 + NADPH | cytosol | 1.3.1.13 | UCE_RS11575 | -
L-Tyrosine Carboxy-Lyase | H+ + L-tyrosine -> CO2 + Tyramine | cytosol | 4.1.1.25, 4.1.1.28 | 1158620.3.639.peg | -